Path2Models BMID000000142361: Xylene degradation
Organism: Helicobacter pylori 2017
1 reaction and 1 gene.
The model assigns no subsystems; reactions are grouped by the KEGG pathway of their KEGG reaction, so a group may be only a fragment of its pathway. Arrows are two-way because the pipeline did not curate directions.

1. 2-Hydroxy-5-methyl-cis,cis-muconate 2-Oxo-5-methyl-cis-muconate isomerase, EC 5.3.2.-
   2-Hydroxy-5-methyl-cis,cis-muconate ⇌ 5-methyl-2-oxo-3-hexene-1,6-dioate  (intracellular)
   Genes: hp2017_0907